# Biosynthesis of nucleotide sugars - Chryseobacterium gotjawalense
KEGG pathway chrc01250
Organism: Chryseobacterium gotjawalense (Prokaryotes > Bacteria > Bacteroidota > Chryseobacterium)
Genes are placed on KEGG's reference pathway by orthology. The organism may not use every step.
Class: Pathway map

## CMP-KDO biosynthesis, ribulose-5P => CMP-KDO (module M00063, complete in this genome)
1. D-Ribulose 5-phosphate => D-Arabinose 5-phosphate. D-Arabinose 5-phosphate <=> D-Ribulose 5-phosphate (R01530, EC 5.3.1.13). Catalysed by arabinose-5-phosphate isomerase: QGN23_03330.
2. D-Arabinose 5-phosphate => 3-Deoxy-D-manno-octulosonate 8-phosphate. 3-Deoxy-D-manno-octulosonate 8-phosphate + Orthophosphate <=> Phosphoenolpyruvate + D-Arabinose 5-phosphate + H2O (R03254, EC 2.5.1.55). Catalysed by 2-dehydro-3-deoxyphosphooctonate aldolase (KDO 8-P synthase): kdsA (QGN23_02700).
3. 3-Deoxy-D-manno-octulosonate 8-phosphate => 3-Deoxy-D-manno-octulosonate. 3-Deoxy-D-manno-octulosonate 8-phosphate + H2O <=> 3-Deoxy-D-manno-octulosonate + Orthophosphate (R03350, EC 3.1.3.45). Catalysed by 3-deoxy-D-manno-octulosonate 8-phosphate phosphatase (KDO 8-P phosphatase): QGN23_10110.
4. 3-Deoxy-D-manno-octulosonate => CMP-3-deoxy-D-manno-octulosonate. CTP + 3-Deoxy-D-manno-octulosonate <=> Diphosphate + CMP-3-deoxy-D-manno-octulosonate (R03351, EC 2.7.7.38). Catalysed by 3-deoxy-manno-octulosonate cytidylyltransferase (CMP-KDO synthetase): kdsB (QGN23_02245).

## dTDP-L-Rha biosynthesis, Glc-1P => dTDP-L-Rha (module M00793, complete in this genome)
1. D-Glucose 1-phosphate => dTDP-glucose. dTTP + D-Glucose 1-phosphate <=> Diphosphate + dTDP-glucose (R02328, EC 2.7.7.24). Catalysed by glucose-1-phosphate thymidylyltransferase: rfbA (QGN23_07140), QGN23_08750.
2. dTDP-glucose => dTDP-4-oxo-6-deoxy-D-glucose. dTDP-glucose <=> dTDP-4-oxo-6-deoxy-D-glucose + H2O (R06513, EC 4.2.1.46). Catalysed by dTDP-glucose 4,6-dehydratase: rfbB (QGN23_07150).
3. dTDP-4-oxo-6-deoxy-D-glucose <=> dTDP-4-dehydro-beta-L-rhamnose (R06514, EC 5.1.3.13). Catalysed by dTDP-4-dehydrorhamnose 3,5-epimerase: rfbC (QGN23_07155).
4. dTDP-4-dehydro-beta-L-rhamnose => dTDP-L-rhamnose. dTDP-L-rhamnose + NADP+ <=> dTDP-4-dehydro-beta-L-rhamnose + NADPH + H+ (R02777, EC 1.1.1.133). Catalysed by dTDP-4-dehydrorhamnose reductase: rfbD (QGN23_08855).

## UDP-GalNAcA biosynthesis, UDP-GlcNAc => UDP-GalNAcA (module M01036, complete in this genome)
1. UDP-N-acetyl-alpha-D-glucosamine => UDP-N-acetyl-2-amino-2-deoxy-D-glucuronate. UDP-N-acetyl-alpha-D-glucosamine + 2 NAD+ + H2O <=> UDP-N-acetyl-2-amino-2-deoxy-D-glucuronate + 2 NADH + 2 H+ (R00421, EC 1.1.1.136). Catalysed by UDP-N-acetyl-D-glucosamine/UDP-N-acetyl-D-galactosamine dehydrogenase: QGN23_13485.
2. UDP-N-acetyl-2-amino-2-deoxy-D-glucuronate <=> UDP-N-acetyl-D-galactosaminuronic acid (R08706, EC 5.1.3.45). Catalysed by UDP-N-acetylglucosamine/UDP-N-acetyl-alpha-D-glucosaminouronate 4-epimerase: QGN23_13480.
3. From the substrate of step 1: UDP-N-acetyl-alpha-D-glucosamine <=> UDP-N-acetyl-D-galactosamine (R00418, EC 5.1.3.7). Catalysed by UDP-N-acetylglucosamine/UDP-N-acetyl-alpha-D-glucosaminouronate 4-epimerase: QGN23_13480.
4. UDP-N-acetyl-D-galactosamine => UDP-N-acetyl-D-galactosaminuronic acid. UDP-N-acetyl-D-galactosamine + 2 NAD+ + H2O <=> UDP-N-acetyl-D-galactosaminuronic acid + 2 NADH + 2 H+ (R06894, EC 1.1.1.-). Catalysed by UDP-N-acetyl-D-glucosamine/UDP-N-acetyl-D-galactosamine dehydrogenase: QGN23_13485.

## GDP-Man biosynthesis, Fru-6P => GDP-Man (module M01000, complete in this genome)
1. D-Fructose 6-phosphate <=> D-Mannose 6-phosphate. D-Mannose 6-phosphate <=> D-Fructose 6-phosphate (R00772, EC 5.3.1.8). Catalysed by mannose-6-phosphate isomerase: QGN23_06250, QGN23_07280, QGN23_12475.
2. D-Mannose 6-phosphate <=> D-Mannose 1-phosphate (R01818, EC 5.4.2.8). Catalysed by phosphomannomutase: glmM (QGN23_10615).
3. D-Mannose 1-phosphate => GDP-mannose. GTP + D-Mannose 1-phosphate <=> Diphosphate + GDP-mannose (R00885, EC 2.7.7.13). Catalysed by mannose-1-phosphate guanylyltransferase: QGN23_07275, QGN23_09880.

## UDP-GlcA/GalA biosynthesis, UDP-Glc => UDP-GlcA => UDP-GalA (module M00999, complete in this genome)
1. UDP-glucose => UDP-glucuronate. UDP-glucose + H2O + 2 NAD+ <=> UDP-glucuronate + 2 NADH + 2 H+ (R00286, EC 1.1.1.22). Catalysed by UDPglucose 6-dehydrogenase: QGN23_08630.
2. UDP-glucuronate <=> UDP-D-galacturonate (R01385, EC 5.1.3.6). Catalysed by UDP-glucuronate 4-epimerase: QGN23_09690.

## UDP-MurNAc biosynthesis, Fru-6P => UDP-MurNAc (module M00995, partly present)
1. D-Fructose 6-phosphate => D-Glucosamine 6-phosphate. L-Glutamine + D-Fructose 6-phosphate <=> L-Glutamate + D-Glucosamine 6-phosphate (R00768, EC 2.6.1.16). Catalysed by glutamine---fructose-6-phosphate transaminase (isomerizing): glmS (QGN23_07050).
2. D-Glucosamine 6-phosphate => alpha-D-Glucosamine 1-phosphate. Reaction R02060. No gene is listed for this step.
3. alpha-D-Glucosamine 1-phosphate => N-Acetyl-alpha-D-glucosamine 1-phosphate. Reaction R05332. No gene is listed for this step.
4. N-Acetyl-alpha-D-glucosamine 1-phosphate => UDP-N-acetyl-alpha-D-glucosamine. Reaction R00416. No gene is listed for this step.
5. UDP-N-acetyl-alpha-D-glucosamine => UDP-N-acetyl-3-(1-carboxyvinyl)-D-glucosamine. Phosphoenolpyruvate + UDP-N-acetyl-alpha-D-glucosamine <=> UDP-N-acetyl-3-(1-carboxyvinyl)-D-glucosamine + Orthophosphate (R00660, EC 2.5.1.7). Catalysed by UDP-N-acetylglucosamine 1-carboxyvinyltransferase: murA (QGN23_00255).
6. UDP-N-acetyl-3-(1-carboxyvinyl)-D-glucosamine => UDP-N-acetylmuramate. UDP-N-acetylmuramate + NAD+ <=> UDP-N-acetyl-3-(1-carboxyvinyl)-D-glucosamine + NADH + H+ (R03191, EC 1.3.1.98). Catalysed by UDP-N-acetylmuramate dehydrogenase: murB (QGN23_12305). Alternatively: UDP-N-acetylmuramate + NADP+ <=> UDP-N-acetyl-3-(1-carboxyvinyl)-D-glucosamine + NADPH + H+ (R03192, EC 1.3.1.98). Catalysed by UDP-N-acetylmuramate dehydrogenase: murB.

## UDP-ManNAc3NAcA biosynthesis, UDP-GlcNAc => UDP-ManNAc3NAcA (module M01035, partly present)
1. UDP-N-acetyl-alpha-D-glucosamine => UDP-N-acetyl-2-amino-2-deoxy-D-glucuronate. Reaction R00421 (QGN23_13485), as in step 1 of module M01036.
2. UDP-N-acetyl-2-amino-2-deoxy-D-glucuronate => UDP-2-acetamido-2-deoxy-alpha-D-ribo-hex-3-uluronate. UDP-N-acetyl-2-amino-2-deoxy-D-glucuronate + NAD+ <=> UDP-2-acetamido-2-deoxy-alpha-D-ribo-hex-3-uluronate + NADH + H+ (R10140, EC 1.1.1.335). Catalysed by UDP-N-acetyl-2-amino-2-deoxyglucuronate dehydrogenase: QGN23_07160.
3. UDP-2-acetamido-2-deoxy-alpha-D-ribo-hex-3-uluronate => UDP-2-acetamido-3-amino-2,3-dideoxy-alpha-D-glucuronate. UDP-2-acetamido-2-deoxy-alpha-D-ribo-hex-3-uluronate + L-Glutamate <=> UDP-2-acetamido-3-amino-2,3-dideoxy-alpha-D-glucuronate + 2-Oxoglutarate (R10141, EC 2.6.1.98). Catalysed by UDP-2-acetamido-2-deoxy-ribo-hexuluronate aminotransferase: QGN23_00405.
4. UDP-2-acetamido-3-amino-2,3-dideoxy-alpha-D-glucuronate => UDP-2,3-diacetamido-2,3-dideoxy-alpha-D-glucuronate. Reaction R10100. No gene is listed for this step.
5. UDP-2,3-diacetamido-2,3-dideoxy-alpha-D-glucuronate => UDP-2,3-diacetamido-2,3-dideoxy-alpha-D-mannuronate. Reaction R09600. No gene is listed for this step.

## UDP-Glc biosynthesis, Glc => UDP-Glc (module M00549, partly present)
1. alpha-D-Glucose => alpha-D-Glucose 6-phosphate. ATP + alpha-D-Glucose <=> ADP + alpha-D-Glucose 6-phosphate (R01786, EC 2.7.1.2). Catalysed by glucokinase: QGN23_01990, glk (QGN23_06265); glucokinase: QGN23_09705.
2. alpha-D-Glucose 6-phosphate => D-Glucose 1-phosphate. D-Glucose 1-phosphate <=> alpha-D-Glucose 6-phosphate (R00959, EC 5.4.2.2). Catalysed by phosphoglucomutase: QGN23_02225.
3. D-Glucose 1-phosphate => UDP-glucose. Reaction R00289. No gene is listed for this step.

## UDP-MurNAc biosynthesis, anhMurNAc => UDP-MurNAc (module M00996, partly present)
1. 1,6-Anhydro-N-acetyl-beta-muramate => N-Acetylmuramic acid 6-phosphate. ATP + 1,6-Anhydro-N-acetyl-beta-muramate + H2O <=> ADP + N-Acetylmuramic acid 6-phosphate (R12755, EC 2.7.1.170). Catalysed by anhydro-N-acetylmuramic acid kinase: QGN23_02455.
2. N-Acetylmuramic acid 6-phosphate => N-Acetylmuramate. Reaction R11785. No gene is listed for this step.
3. N-Acetylmuramate => N-Acetylmuramic acid alpha-1-phosphate. Reaction R11024. No gene is listed for this step.
4. N-Acetylmuramic acid alpha-1-phosphate => UDP-N-acetylmuramate. N-Acetylmuramic acid alpha-1-phosphate + UTP <=> UDP-N-acetylmuramate + Diphosphate (R11025, EC 2.7.7.99). Catalysed by N-acetyl-alpha-D-muramate 1-phosphate uridylyltransferase: QGN23_10970.

## Further reactions
  UDP-N-acetyl-alpha-D-glucosamine => UDP-2-acetamido-2,6-dideoxy-beta-L-arabino-hexos-4-ulose. UDP-N-acetyl-alpha-D-glucosamine <=> UDP-2-acetamido-2,6-dideoxy-beta-L-arabino-hexos-4-ulose + H2O (R09697, EC 4.2.1.115). Catalysed by UDP-N-acetylglucosamine 4,6-dehydratase: QGN23_07270.
  UDP-glucose <=> UDP-alpha-D-galactose (R00291, EC 5.1.3.2). Catalysed by UDP-glucose 4-epimerase: galE (QGN23_00410).
  D-Glucose 1-phosphate => ADP-glucose. ATP + D-Glucose 1-phosphate <=> Diphosphate + ADP-glucose (R00948, EC 2.7.7.27). Catalysed by glucose-1-phosphate adenylyltransferase: QGN23_05110.
  dTDP-6-deoxy-beta-L-talose <=> dTDP-L-rhamnose (R10279, EC 5.1.3.25). Catalysed by dTDP-L-rhamnose 4-epimerase: QGN23_07175.
  alpha-D-Glucose 6-phosphate <=> D-Fructose 6-phosphate (R13199, EC 5.3.1.9). Catalysed by glucose-6-phosphate isomerase: pgi (QGN23_09205).

## Modules complete in this genome
  CMP-KDO biosynthesis, ribulose-5P => CMP-KDO (M00063)
  dTDP-L-Rha biosynthesis, Glc-1P => dTDP-L-Rha (M00793)
  UDP-GalNAcA biosynthesis, UDP-GlcNAc => UDP-GalNAcA (M01036)
  UDP-GlcA/GalA biosynthesis, UDP-Glc => UDP-GlcA => UDP-GalA (M00999)
  GDP-Man biosynthesis, Fru-6P => GDP-Man (M01000)
